modelSCE_PH20 (edkerk/pcSecYeastSpecies): Reactions with no subsystem (part 23 of 132)
Organism: Saccharomyces cerevisiae S288C
21264 reactions and 874 genes.

reaction | equation | compartment | EC | gene rule | PMID
r_3267_4: TAG lipase (1-16:0, 2-16:1, 3-18:1), lipid particle | triglyceride (1-16:0, 2-16:1, 3-18:1) + H2O -> H+ + oleate + diglyceride (1-16:0, 2-16:1) | lipid particle | - | TGL5 | -
r_3266_2: TAG lipase (1-16:0, 2-16:1, 3-18:0), lipid particle | triglyceride (1-16:0, 2-16:1, 3-18:0) + H2O -> H+ + stearate + diglyceride (1-16:0, 2-16:1) | lipid particle | - | TGL4 | -
r_3266_3: TAG lipase (1-16:0, 2-16:1, 3-18:0), lipid particle | triglyceride (1-16:0, 2-16:1, 3-18:0) + H2O -> H+ + stearate + diglyceride (1-16:0, 2-16:1) | lipid particle | - | TGL3 | -
r_3266_4: TAG lipase (1-16:0, 2-16:1, 3-18:0), lipid particle | triglyceride (1-16:0, 2-16:1, 3-18:0) + H2O -> H+ + stearate + diglyceride (1-16:0, 2-16:1) | lipid particle | - | TGL5 | -
r_3282_2: TAG lipase (1-16:0, 2-18:1, 3-18:0), lipid particle | triglyceride (1-16:0, 2-18:1, 3-18:0) + H2O -> H+ + stearate + diglyceride (1-16:0, 2-18:1) | lipid particle | - | TGL4 | -
r_3282_3: TAG lipase (1-16:0, 2-18:1, 3-18:0), lipid particle | triglyceride (1-16:0, 2-18:1, 3-18:0) + H2O -> H+ + stearate + diglyceride (1-16:0, 2-18:1) | lipid particle | - | TGL3 | -
r_3282_4: TAG lipase (1-16:0, 2-18:1, 3-18:0), lipid particle | triglyceride (1-16:0, 2-18:1, 3-18:0) + H2O -> H+ + stearate + diglyceride (1-16:0, 2-18:1) | lipid particle | - | TGL5 | -
r_3281_2: TAG lipase (1-16:0, 2-18:1, 3-16:1), lipid particle | triglyceride (1-16:0, 2-18:1, 3-16:1) + H2O -> H+ + palmitoleate + diglyceride (1-16:0, 2-18:1) | lipid particle | - | TGL4 | -
r_3281_3: TAG lipase (1-16:0, 2-18:1, 3-16:1), lipid particle | triglyceride (1-16:0, 2-18:1, 3-16:1) + H2O -> H+ + palmitoleate + diglyceride (1-16:0, 2-18:1) | lipid particle | - | TGL3 | -
r_3281_4: TAG lipase (1-16:0, 2-18:1, 3-16:1), lipid particle | triglyceride (1-16:0, 2-18:1, 3-16:1) + H2O -> H+ + palmitoleate + diglyceride (1-16:0, 2-18:1) | lipid particle | - | TGL5 | -
r_3280_2: TAG lipase (1-16:0, 2-18:1, 3-16:0), lipid particle | triglyceride (1-16:0, 2-18:1, 3-16:0) + H2O -> H+ + palmitate + diglyceride (1-16:0, 2-18:1) | lipid particle | - | TGL4 | -
r_3280_3: TAG lipase (1-16:0, 2-18:1, 3-16:0), lipid particle | triglyceride (1-16:0, 2-18:1, 3-16:0) + H2O -> H+ + palmitate + diglyceride (1-16:0, 2-18:1) | lipid particle | - | TGL3 | -
r_3280_4: TAG lipase (1-16:0, 2-18:1, 3-16:0), lipid particle | triglyceride (1-16:0, 2-18:1, 3-16:0) + H2O -> H+ + palmitate + diglyceride (1-16:0, 2-18:1) | lipid particle | - | TGL5 | -
r_3264_2: TAG lipase (1-16:0, 2-16:1, 3-16:0), lipid particle | triglyceride (1-16:0, 2-16:1, 3-16:0) + H2O -> H+ + palmitate + diglyceride (1-16:0, 2-16:1) | lipid particle | - | TGL4 | -
r_3264_3: TAG lipase (1-16:0, 2-16:1, 3-16:0), lipid particle | triglyceride (1-16:0, 2-16:1, 3-16:0) + H2O -> H+ + palmitate + diglyceride (1-16:0, 2-16:1) | lipid particle | - | TGL3 | -
r_3264_4: TAG lipase (1-16:0, 2-16:1, 3-16:0), lipid particle | triglyceride (1-16:0, 2-16:1, 3-16:0) + H2O -> H+ + palmitate + diglyceride (1-16:0, 2-16:1) | lipid particle | - | TGL5 | -
r_3264_5: TAG lipase (1-16:0, 2-16:1, 3-16:0), lipid particle | triglyceride (1-16:0, 2-16:1, 3-16:0) + H2O -> H+ + palmitate + diglyceride (1-16:0, 2-16:1) | lipid particle | - | ATG15 | -
r_3265_2: TAG lipase (1-16:0, 2-16:1, 3-16:1), lipid particle | triglyceride (1-16:0, 2-16:1, 3-16:1) + H2O -> H+ + palmitoleate + diglyceride (1-16:0, 2-16:1) | lipid particle | - | TGL4 | -
r_3265_3: TAG lipase (1-16:0, 2-16:1, 3-16:1), lipid particle | triglyceride (1-16:0, 2-16:1, 3-16:1) + H2O -> H+ + palmitoleate + diglyceride (1-16:0, 2-16:1) | lipid particle | - | TGL3 | -
r_3265_4: TAG lipase (1-16:0, 2-16:1, 3-16:1), lipid particle | triglyceride (1-16:0, 2-16:1, 3-16:1) + H2O -> H+ + palmitoleate + diglyceride (1-16:0, 2-16:1) | lipid particle | - | TGL5 | -
r_3252_2: ergosteryl ester hydrolase (16:1), lipid particle | ergosteryl palmitoleate + H2O -> ergosterol + H+ + palmitoleate | lipid particle | - | YEH1 | -
r_3253_1: ergosteryl ester hydrolase (18:1), lipid particle | H2O + ergosteryl oleate -> ergosterol + H+ + oleate | lipid particle | - | TGL1 | -
r_3253_2: ergosteryl ester hydrolase (18:1), lipid particle | H2O + ergosteryl oleate -> ergosterol + H+ + oleate | lipid particle | - | YEH1 | -
r_3254: episteryl ester hydrolase (16:1), lipid particle | H2O + episteryl palmitoleate -> H+ + palmitoleate + episterol | lipid particle | - | YEH1 | -
r_3255: episteryl ester hydrolase (18:1), lipid particle | H2O + episteryl oleate -> H+ + oleate + episterol | lipid particle | - | YEH1 | -
r_3256: fecosteryl ester hydrolase (16:1), lipid particle | H2O + fecosteryl palmitoleate -> H+ + palmitoleate + fecosterol | lipid particle | - | YEH1 | -
r_3257: fecosteryl ester hydrolase (18:1), lipid particle | H2O + fecosteryl oleate -> H+ + oleate + fecosterol | lipid particle | - | YEH1 | -
r_3258: lanosteryl ester hydrolase (16:1), lipid particle | H2O + lanosteryl palmitoleate -> H+ + palmitoleate + lanosterol | lipid particle | - | YEH1 | -
r_3259: lanosteryl ester hydrolase (18:1), lipid particle | H2O + lanosteryl oleate -> H+ + oleate + lanosterol | lipid particle | - | YEH1 | -
r_3260: zymosteryl ester hydrolase (16:1), lipid particle | H2O + zymosteryl palmitoleate -> H+ + palmitoleate + zymosterol | lipid particle | - | YEH1 | -
r_3261: zymosteryl ester hydrolase (18:1), lipid particle | H2O + zymosteryl oleate -> H+ + oleate + zymosterol | lipid particle | - | YEH1 | -
r_3262: zymosteryl ester hydrolase (16:1), cell envelope | H2O + zymosteryl palmitoleate -> zymosterol + H+ + palmitoleate | cell envelope | - | YEH2 | -
r_3263: zymosteryl ester hydrolase (18:1), cell envelope | H2O + zymosteryl oleate -> zymosterol + H+ + oleate | cell envelope | - | YEH2 | -
r_3304: DAG lipase (1-16:0, 2-18:1), mitochondrion | H2O + diglyceride (1-16:0, 2-18:1) -> H+ + 1-monoglyceride (16:0) + oleate | mitochondrion | - | TGL2 | -
r_3305: DAG lipase (1-16:1, 2-18:1), mitochondrion | H2O + diglyceride (1-16:1, 2-18:1) -> H+ + oleate + 1-monoglyceride (16:1) | mitochondrion | - | TGL2 | -
r_3306: DAG lipase (1-18:0, 2-18:1), mitochondrion | H2O + diglyceride (1-18:0, 2-18:1) -> H+ + oleate + 1-monoglyceride (18:0) | mitochondrion | - | TGL2 | -
r_3307: DAG lipase (1-18:1, 2-18:1), mitochondrion | H2O + diglyceride (1-18:1, 2-18:1) -> H+ + oleate + 1-monoglyceride (18:1) | mitochondrion | - | TGL2 | -
r_3316: PC phospholipase A2 (1-16:0, 2-16:1), lipid particle | H2O + phosphatidylcholine (1-16:0, 2-16:1) -> H+ + palmitoleate + 1-acylglycerophosphocholine (16:0) | lipid particle | - | TGL4 | -
r_3317: PC phospholipase A2 (1-16:1, 2-16:1), lipid particle | H2O + phosphatidylcholine (1-16:1, 2-16:1) -> H+ + palmitoleate + 1-acylglycerophosphocholine (16:1) | lipid particle | - | TGL4 | -
r_3318: PC phospholipase A2 (1-18:0, 2-16:1), lipid particle | H2O + phosphatidylcholine (1-18:0, 2-16:1) -> H+ + palmitoleate + 1-acylglycerophosphocholine (18:0) | lipid particle | - | TGL4 | -
r_3319: PC phospholipase A2 (1-18:1, 2-16:1), lipid particle | H2O + phosphatidylcholine (1-18:1, 2-16:1) -> H+ + palmitoleate + 1-acylglycerophosphocholine (18:1) | lipid particle | - | TGL4 | -
r_3320: PC phospholipase A2 (1-16:0, 2-18:1), lipid particle | H2O + phosphatidylcholine (1-16:0, 2-18:1) -> H+ + oleate + 1-acylglycerophosphocholine (16:0) | lipid particle | - | TGL4 | -
r_3321: PC phospholipase A2 (1-16:1, 2-18:1), lipid particle | H2O + phosphatidylcholine (1-16:1, 2-18:1) -> H+ + oleate + 1-acylglycerophosphocholine (16:1) | lipid particle | - | TGL4 | -
r_3322: PC phospholipase A2 (1-18:0, 2-18:1), lipid particle | H2O + phosphatidylcholine (1-18:0, 2-18:1) -> H+ + oleate + 1-acylglycerophosphocholine (18:0) | lipid particle | - | TGL4 | -
r_3323: PC phospholipase A2 (1-18:1, 2-18:1), lipid particle | H2O + phosphatidylcholine (1-18:1, 2-18:1) -> H+ + oleate + 1-acylglycerophosphocholine (18:1) | lipid particle | - | TGL4 | -
r_3324: PE phospholipase A2 (1-16:0, 2-16:1), lipid particle | H2O + phosphatidylethanolamine (1-16:0, 2-16:1) -> H+ + palmitoleate + 1-acylglycerophosphoethanolamine (16:0) | lipid particle | - | TGL4 | -
r_3325: PE phospholipase A2 (1-16:1, 2-16:1), lipid particle | H2O + phosphatidylethanolamine (1-16:1, 2-16:1) -> H+ + palmitoleate + 1-acylglycerophosphoethanolamine (16:1) | lipid particle | - | TGL4 | -
r_3326: PE phospholipase A2 (1-18:0, 2-16:1), lipid particle | H2O + phosphatidylethanolamine (1-18:0, 2-16:1) -> H+ + palmitoleate + 1-acylglycerophosphoethanolamine (18:0) | lipid particle | - | TGL4 | -
r_3327: PE phospholipase A2 (1-18:1, 2-16:1), lipid particle | H2O + phosphatidylethanolamine (1-18:1, 2-16:1) -> H+ + palmitoleate + 1-acylglycerophosphoethanolamine (18:1) | lipid particle | - | TGL4 | -
r_3975: palmitate [cytoplasm] SLIME rxn | palmitate -> 0.256429 C16:0 chain + 0.255421 fatty acid backbone | cytoplasm | - | - | -
r_3976: palmitoleate [cytoplasm] SLIME rxn | palmitoleate -> 0.254413 C16:1 chain + 0.253405 fatty acid backbone | cytoplasm | - | - | -
r_3977: stearate [cytoplasm] SLIME rxn | stearate -> 0.284483 C18:0 chain + 0.283475 fatty acid backbone | cytoplasm | - | - | -
r_4042: raffinose invertase | raffinose -> D-fructose + melibiose | extracellular | - | HIS6 | -
r_4046: non-growth associated maintenance reaction | H2O + ATP -> H+ + phosphate + ADP | cytoplasm | - | - | -
r_4155: Glutamyl-tRNA(Gln) amidotransferase subunit B, mitochondrial (Glu-AdT subunit B) (EC 6.3.5.-) (Cytochrome c oxidase assembly factor PET112) | H2O + ATP + L-glutamyl-tRNA(Gln) + L-glutamine -> 2 H+ + L-glutamate + phosphate + ADP + Gln-tRNA(Gln) | mitochondrion | - | PET112 | -
r_4187: L-proline:tRNA(Pro) ligase (AMP-forming) | ATP + L-proline + tRNA(Pro) -> AMP + diphosphate + Pro-tRNA(Pro) | mitochondrion | - | AIM10 | -
r_4190_rvs: superoxide:superoxide oxidoreductase | oxygen + hydrogen peroxide -> 2 H+ + 2 superoxide | mitochondrion | - | SOD2 | -
r_4190_fwd: superoxide:superoxide oxidoreductase | 2 H+ + 2 superoxide -> oxygen + hydrogen peroxide | mitochondrion | - | SOD2 | -
r_4222: ATP:alpha-D-galactose 1-phosphotransferase | ATP + alpha-D-Galactose -> H+ + ADP + alpha-D-galactose 1-phosphate | cytoplasm | - | GAL3 | -
r_4245: 2-O-(6-phospho-alpha-D-mannosyl)-D-glycerate 6-phosphomannohydrolase | H2O + 2-O-(6-phospho-alpha-D-mannosyl)-D-glycerate -> D-mannose 6-phosphate + D-Glycerate | vacuole | - | AMS1 | -
r_4246: Alpha-mannosidase (EC 3.2.1.24) (Alpha-D-mannoside mannohydrolase) | H2O + alpha-D-mannoside -> alpha-D-mannopyranose + non glycosylated sugar acceptor | vacuole | - | AMS1 | -
r_4254: nitric oxide, NADPH2:oxygen oxidoreductase | NADH + 2 oxygen + 2 nitric oxide -> H+ + NAD + 2 nitrate | cytoplasm | - | YHB1 | -
r_4255: Flavohemoprotein (EC 1.14.12.17) (Flavohemoglobin) (Hemoglobin-like protein) (Nitric oxide dioxygenase) (NO oxygenase) (NOD) | NADPH + 2 oxygen + 2 nitric oxide -> H+ + NADP(+) + 2 nitrate | cytoplasm | - | YHB1 | -
r_4256: Putative lipoate-protein ligase A (EC 6.3.1.20) (Altered inheritance rate of mitochondria protein 22) | H+ + ATP + (R)-Lipoate -> diphosphate + Lipoyl-AMP | cytoplasm | - | AIM22 | -
r_4258: [lipoyl-carrier protein]-L-lysine:lipoate ligase (AMP-forming) | ATP + (R)-Lipoate + Apoprotein -> AMP + diphosphate + Protein N6-(lipoyl)lysine | cytoplasm | - | AIM22 | -
r_4265: nucleoside-triphosphate diphosphohydrolase | H2O + ribonucleoside 5'-triphosphate -> H+ + diphosphate + ribonucleoside 5'-phosphate | cytoplasm | - | HAM1 | -
r_4270_rvs: superoxide:superoxide oxidoreductase | oxygen + hydrogen peroxide -> 2 H+ + 2 superoxide | cytoplasm | - | SOD1 | -
r_4270_fwd: superoxide:superoxide oxidoreductase | 2 H+ + 2 superoxide -> oxygen + hydrogen peroxide | cytoplasm | - | SOD1 | -
r_4278: diphthine:ammonia ligase (AMP-forming) | ammonium + ATP + Peptide diphthine -> H+ + AMP + diphosphate + Peptide diphthamide | cytoplasm | - | DPH6 | -
r_4284: ATP:beta-D-glucose 6-phosphotransferase | ATP + beta-D-Glucose -> H+ + ADP + beta-D-Glucose 6-phosphate | cytoplasm | - | NGK1 | -
r_4286: ATP:D-glucosamine 6-phosphotransferase | ATP + D-Glucosamine -> H+ + ADP + alpha-D-glucosamine 6-phosphate | cytoplasm | - | NGK1 | -
r_4287: ATP:D-fructose 6-phosphotransferase | ATP + beta-D-Fructose -> H+ + ADP + beta-D-Fructose 6-phosphate | cytoplasm | - | NGK1 | -
r_4309: Putative esterase YMR210W (EC 3.1.1.-) | H2O + 1-oleoyl-sn-glycerol -> H+ + glycerol + oleate | cytoplasm | - | MGL2 | -
r_3978: oleate [cytoplasm] SLIME rxn | oleate -> 0.282467 C18:1 chain + 0.281459 fatty acid backbone | cytoplasm | - | - | -
r_4325_1: Iron sulfur cluster assembly protein 2, mitochondrial (Iron sulfur cluster scaffold protein 2) | S-sulfanyl-[L-cysteine desulfurase] + [disordered-form [Fe-S] cluster scaffold protein] -> S-sulfanyl-[cysteine desulfurase]-[disordered-form scaffold protein] complex | mitochondrion | - | ISU2 | -
r_4325_2: Iron sulfur cluster assembly protein 2, mitochondrial (Iron sulfur cluster scaffold protein 2) | S-sulfanyl-[L-cysteine desulfurase] + [disordered-form [Fe-S] cluster scaffold protein] -> S-sulfanyl-[cysteine desulfurase]-[disordered-form scaffold protein] complex | mitochondrion | - | ISU1 | -
r_4333_1_rvs: Polyphosphate phosphohydrolase | H+ + 2 phosphate -> H2O + polyphosphate | cytoplasm | - | PPX1 | -
r_4333_1_fwd: Polyphosphate phosphohydrolase | H2O + polyphosphate -> H+ + 2 phosphate | cytoplasm | - | PPX1 | -
r_4333_2_fwd: Polyphosphate phosphohydrolase | H2O + polyphosphate -> H+ + 2 phosphate | cytoplasm | - | PPN1 | -
r_4333_2_rvs: Polyphosphate phosphohydrolase | H+ + 2 phosphate -> H2O + polyphosphate | cytoplasm | - | PPN1 | -
r_4342: Glycerol-2-phosphate phosphohydrolase | H2O + glycerol 2-phosphate(2-) -> phosphate + glycerol | cytoplasm | - | - | -
r_4344: acid phosphatase / phosphotransferase | H2O + O-phospho-L-threonine -> phosphate + L-threonine | cytoplasm | - | - | -
r_4347: Guanosine 3'-phosphate phosphohydrolase | H2O + 3'-GMP -> phosphate + guanosine | cytoplasm | - | - | -
r_4350: 2-phosphoglycolate phosphohydrolase | H2O + 2-phosphoglycolate -> phosphate + glycolate | cytoplasm | - | - | -
r_4351: alkaline phosphatase | H2O + cysteamine S-phosphate -> phosphate + cysteamine | cytoplasm | - | - | -
r_4353: Cysteamine:oxygen oxidoreductase | oxygen + cysteamine -> H+ + hypotaurine | cytoplasm | - | - | -
r_4354: hypotaurine:NAD+ oxidoreductase | NAD + H2O + hypotaurine -> H+ + NADH + taurine | cytoplasm | - | - | -
r_4359: Uridine 3'-monophosphate phosphohydrolase | H2O + 3'-UMP -> phosphate + uridine | cytoplasm | - | - | -
r_4362: dipeptidase | H2O + Gly-Met -> L-methionine + L-glycine | vacuole | - | - | -
r_4156_1_rvs: Methionine aminopeptidase 2 (MAP 2) (MetAP 2) (EC 3.4.11.18) (Peptidase M) | L-methionine + L-alanine -> H2O + Met-Ala | vacuole | - | MAP2 | -
r_4156_1_fwd: Methionine aminopeptidase 2 (MAP 2) (MetAP 2) (EC 3.4.11.18) (Peptidase M) | H2O + Met-Ala -> L-methionine + L-alanine | vacuole | - | MAP2 | -
r_4156_2_rvs: Methionine aminopeptidase 2 (MAP 2) (MetAP 2) (EC 3.4.11.18) (Peptidase M) | L-methionine + L-alanine -> H2O + Met-Ala | vacuole | - | MAP1 | -
r_4156_2_fwd: Methionine aminopeptidase 2 (MAP 2) (MetAP 2) (EC 3.4.11.18) (Peptidase M) | H2O + Met-Ala -> L-methionine + L-alanine | vacuole | - | MAP1 | -
r_4203_rvs: Vacuolar aminopeptidase 1 (EC 3.4.11.22) (Aminopeptidase yscI) (Leucine aminopeptidase IV) (LAPIV) (Lysosomal aminopeptidase III) (Polypeptidase) (Vacuolar aminopeptidase I) | L-alanine + L-glycine -> H2O + Ala-Gly | vacuole | - | APE1 | -
r_4203_fwd: Vacuolar aminopeptidase 1 (EC 3.4.11.22) (Aminopeptidase yscI) (Leucine aminopeptidase IV) (LAPIV) (Lysosomal aminopeptidase III) (Polypeptidase) (Vacuolar aminopeptidase I) | H2O + Ala-Gly -> L-alanine + L-glycine | vacuole | - | APE1 | -
r_4204_rvs: Vacuolar aminopeptidase 1 (EC 3.4.11.22) (Aminopeptidase yscI) (Leucine aminopeptidase IV) (LAPIV) (Lysosomal aminopeptidase III) (Polypeptidase) (Vacuolar aminopeptidase I) | L-leucine + L-alanine -> H2O + Ala-Leu | vacuole | - | APE1 | -
r_4204_fwd: Vacuolar aminopeptidase 1 (EC 3.4.11.22) (Aminopeptidase yscI) (Leucine aminopeptidase IV) (LAPIV) (Lysosomal aminopeptidase III) (Polypeptidase) (Vacuolar aminopeptidase I) | H2O + Ala-Leu -> L-leucine + L-alanine | vacuole | - | APE1 | -
r_4363: R07420 | N-phosphocreatine -> phosphate + creatinine | cytoplasm | - | - | -
r_4368: acid phosphatase / phosphotransferase | H2O + O(4)-phospho-L-tyrosine -> phosphate + L-tyrosine | cytoplasm | - | - | -
r_4372: cyclic phosphodiesterase | H2O + 2',3'-cyclic UMP -> H+ + uridine 2'-phosphate | cytoplasm | - | - | -
r_4357: alkaline phosphatase | H2O + uridine 2'-phosphate -> phosphate + uridine | cytoplasm | - | - | -
r_4374: 3-Sulfino-L-alanine 4-carboxy-lyase | H2O + 3-sulfino-L-alanine -> L-alanine + sulphite | cytoplasm | - | - | -
r_4376: adenosine 3'-phosphate phosphohydrolase | H2O + 3'-AMP -> phosphate + adenosine | cytoplasm | - | - | -
r_4378: alpha-glucosidase | H2O + 6-O-alpha-D-glucopyranosyl-D-fructofuranose -> D-glucose + D-fructose | cytoplasm | - | - | -
r_4384: D-Gluconate:NADP+ 5-oxidoreductase | H+ + NADPH + 5-dehydro-D-gluconate -> NADP(+) + D-gluconate | cytoplasm | - | - | -
r_4386: dipeptidase | H2O + Ala-Asp -> L-aspartate + L-alanine | vacuole | - | - | -
r_4388: cyclic phosphodiesterase | H2O + 2',3'-cyclic CMP -> H+ + cytidine 2'-phosphate | cytoplasm | - | - | -
r_4370: alkaline phosphatase | H2O + cytidine 2'-phosphate -> phosphate + cytidine | cytoplasm | - | - | -
r_4393: ATP:D-tagatose 6-phosphotransferase | ATP + D-tagatose -> H+ + ADP + D-tagatofuranose 6-phosphate | cytoplasm | - | - | -
r_4400: Maltodextrin glucosidase (maltotriose) | H2O + alpha-maltotriose -> D-glucose + maltose | extracellular | - | - | -
r_4403_1: Triphosphate phosphohydrolase | H2O + triphosphate -> phosphate + diphosphate | cytoplasm | - | PPX1 | -
r_4403_2: Triphosphate phosphohydrolase | H2O + triphosphate -> phosphate + diphosphate | cytoplasm | - | PPN1 | -
r_4409: L-alanyl-gamma-L-glutamate peptidase | H2O + Ala-Glu -> L-glutamate + L-alanine | vacuole | - | - | -
r_4411: L-cysteate bisulfite-lyase (deaminating) | H2O + L-cysteate -> pyruvate + ammonium + sulphite | cytoplasm | - | - | -
r_4412: cyclic phosphodiesterase | H2O + 2',3'-cyclic GMP -> H+ + guanosine 2'-monophosphate | cytoplasm | - | - | -
r_4345: alkaline phosphatase | H2O + guanosine 2'-monophosphate -> phosphate + guanosine | cytoplasm | - | - | -
r_4413: deoxynucleotide 3'-phosphatase | H2O + thymidine 3'-monophosphate -> phosphate + thymidine | cytoplasm | - | - | -
r_4414: cytosol nonspecific dipeptidase | H2O + Ala-Gln -> L-glutamine + L-alanine | vacuole | - | - | -
r_4415: Cytosol non-specific dipeptidase | H2O + Ala-His -> L-histidine + L-alanine | vacuole | - | - | -
r_4416: Cytosol non-specific dipeptidase | H2O + Ala-Thr -> L-alanine + L-threonine | vacuole | - | - | -
r_4417: Cytosol non-specific dipeptidase | H2O + Gly-Asn -> L-asparagine + L-glycine | vacuole | - | - | -
r_4418: Cytosol non-specific dipeptidase | H2O + Gly-Gln -> L-glutamine + L-glycine | vacuole | - | - | -
r_4435_1: glycerol-1-phosphate phosphohydrolase | H2O + glycerol 1-phosphate -> phosphate + glycerol | cytoplasm | - | GPP1 | -
r_4435_2: glycerol-1-phosphate phosphohydrolase | H2O + glycerol 1-phosphate -> phosphate + glycerol | cytoplasm | - | GPP2 | -
r_4436: nucleotide-specific phosphatase (thymidine 5'-monophosphate) | H2O + thymidine 5'-monophosphate -> phosphate + thymidine | cytoplasm | - | - | -
r_4439: cytosol nonspecific dipeptidase | H2O + Gly-Glu -> L-glutamate + L-glycine | vacuole | - | - | -
r_4491: arabinose reductase (D-arabinose) | H+ + NADPH + D-arabinose -> NADP(+) + D-arabinitol | cytoplasm | - | - | -
r_4492: D-arabinitol:NAT 4-oxidoreductase | NAD + D-arabinitol -> H+ + NADH + D-xylulose | cytoplasm | - | - | -
r_4578: Ketol-acid reductoisomerase, mitochondrial | NADPH + 2-acetyllactic acid -> H+ + NADP(+) + 3-hydroxy-3-methyl-2-oxobutanoate | cytoplasm | - | - | -
r_4585: a-galactosidase (stachyose) | H2O + stachyose -> D-galactose + raffinose | cytoplasm | - | - | -
r_0458: galactokinase | ATP + D-galactose -> H+ + ADP + alpha-D-galactose 1-phosphate | cytoplasm | - | GAL1 | -
r_4651: 2,3''-cyclic-nucleotide 3''-phosphodiesterase | H2O + Arr_GT_p -> H+ + Arr1p | cytoplasm | - | - | -
r_4652: 2,3''-cyclic-nucleotide 3''-phosphodiesterase | H2O + Arr1p -> diphosphate + ADP-ribose | cytoplasm | - | - | -
r_4157_1_rvs: ADP-ribose 1''-phosphate phosphatase (EC 3.1.3.84) (EC 3.2.2.-) ([Protein ADP-ribosylglutamate] hydrolase) | phosphate + ADP-ribose -> H2O + ADP-D-ribose 1''-phosphate | cytoplasm | - | POA1 | -
r_4157_1_fwd: ADP-ribose 1''-phosphate phosphatase (EC 3.1.3.84) (EC 3.2.2.-) ([Protein ADP-ribosylglutamate] hydrolase) | H2O + ADP-D-ribose 1''-phosphate -> phosphate + ADP-ribose | cytoplasm | - | POA1 | -
r_4157_2_rvs: ADP-ribose 1''-phosphate phosphatase (EC 3.1.3.84) (EC 3.2.2.-) ([Protein ADP-ribosylglutamate] hydrolase) | phosphate + ADP-ribose -> H2O + ADP-D-ribose 1''-phosphate | cytoplasm | - | PDL32 | -
r_4157_2_fwd: ADP-ribose 1''-phosphate phosphatase (EC 3.1.3.84) (EC 3.2.2.-) ([Protein ADP-ribosylglutamate] hydrolase) | H2O + ADP-D-ribose 1''-phosphate -> phosphate + ADP-ribose | cytoplasm | - | PDL32 | -
r_4160_fwd: ADP-ribose pyrophosphatase (EC 3.6.1.13) (ADP-ribose diphosphatase) (ADP-ribose phosphohydrolase) (Adenosine diphosphoribose pyrophosphatase) (ADPR-PPase) | H2O + ADP-ribose -> 2 H+ + AMP + D-ribofuranose 5-phosphate | cytoplasm | - | YSA1 | -
r_4160_rvs: ADP-ribose pyrophosphatase (EC 3.6.1.13) (ADP-ribose diphosphatase) (ADP-ribose phosphohydrolase) (Adenosine diphosphoribose pyrophosphatase) (ADPR-PPase) | 2 H+ + AMP + D-ribofuranose 5-phosphate -> H2O + ADP-ribose | cytoplasm | - | YSA1 | -
r_4653: ADP-ribose diphosphatase | H2O + ADP-ribose -> 2 H+ + AMP + ribose-5-phosphate | cytoplasm | - | - | -
r_4668: Ubiquitin of protein | H2O + ATP + Ubiquitin -> H+ + AMP + diphosphate + Ubiquitin_for_Transfer | cytoplasm | - | - | -
r_4712: DAG lipase (1-16:0, 2-26:0), lipid particle | H2O + diglyceride (1-26:0, 2-16:0) -> H+ + cerotic acid + 1-monoglyceride (16:0) | lipid particle | - | TGL3 | -
r_2218_fwd: fatty-acid--CoA ligase (cerotic acid), lipid particle | CoA + ATP + cerotic acid -> diphosphate + AMP + hexacosanoyl-CoA | lipid particle | - | FAT1 | -
r_2218_rvs: fatty-acid--CoA ligase (cerotic acid), lipid particle | diphosphate + AMP + hexacosanoyl-CoA -> CoA + ATP + cerotic acid | lipid particle | - | FAT1 | -
r_0271_1_complex_formation | YLR307W_folding -> r_0271_1_complex | cytoplasm | - | - | -
r_0271_2_complex_formation | YLR308W_folding -> r_0271_2_complex | cytoplasm | - | - | -
r_0304_complex_formation | 2 YDR044W_folding -> r_0304_complex | cytoplasm | - | - | -
r_0481_1_complex_formation | YCL035C_folding + 2 YPL091W_folding -> r_0481_1_complex | cytoplasm | - | - | -
r_0481_3_complex_formation | 2 YPL091W_folding + YDR513W_folding -> r_0481_3_complex | cytoplasm | - | - | -
r_0483_3_fwd_complex_formation | YCL035C_folding -> r_0483_3_fwd_complex | cytoplasm | - | - | -
r_0483_3_rvs_complex_formation | YCL035C_folding -> r_0483_3_rvs_complex | cytoplasm | - | - | -
r_0483_4_fwd_complex_formation | YDR513W_folding -> r_0483_4_fwd_complex | cytoplasm | - | - | -
r_0483_4_rvs_complex_formation | YDR513W_folding -> r_0483_4_rvs_complex | cytoplasm | - | - | -
r_0483_5_fwd_complex_formation | YIR037W_folding -> r_0483_5_fwd_complex | cytoplasm | - | - | -
r_0483_5_rvs_complex_formation | YIR037W_folding -> r_0483_5_rvs_complex | cytoplasm | - | - | -
r_0974_1_complex_formation | 2 YER070W_folding -> r_0974_1_complex | cytoplasm | - | - | -
r_0974_3_complex_formation | 2 YIL066C_folding -> r_0974_3_complex | cytoplasm | - | - | -
r_0975_1_complex_formation | 2 YER070W_folding -> r_0975_1_complex | cytoplasm | - | - | -
r_0975_3_complex_formation | 2 YIL066C_folding -> r_0975_3_complex | cytoplasm | - | - | -
r_0976_1_complex_formation | 2 YER070W_folding -> r_0976_1_complex | cytoplasm | - | - | -
r_0976_3_complex_formation | 2 YIL066C_folding -> r_0976_3_complex | cytoplasm | - | - | -
r_0977_1_complex_formation | 2 YER070W_folding -> r_0977_1_complex | cytoplasm | - | - | -
r_0977_3_complex_formation | 2 YIL066C_folding -> r_0977_3_complex | cytoplasm | - | - | -
r_0978_1_complex_formation | 2 YER070W_folding -> r_0978_1_complex | cytoplasm | - | - | -
r_0978_3_complex_formation | 2 YIL066C_folding -> r_0978_3_complex | cytoplasm | - | - | -
r_0979_1_complex_formation | 2 YER070W_folding -> r_0979_1_complex | cytoplasm | - | - | -
r_0979_3_complex_formation | 2 YIL066C_folding -> r_0979_3_complex | cytoplasm | - | - | -
r_1038_3_complex_formation | 2 YDR353W_folding -> r_1038_3_complex | cytoplasm | - | - | -
r_1236_fwd_complex_formation | YKL188C_folding + YPL147W_folding -> r_1236_fwd_complex | cytoplasm | - | - | -
r_1236_rvs_complex_formation | YKL188C_folding + YPL147W_folding -> r_1236_rvs_complex | cytoplasm | - | - | -
r_1771_fwd_complex_formation | YKL188C_folding + YPL147W_folding -> r_1771_fwd_complex | cytoplasm | - | - | -
r_1771_rvs_complex_formation | YKL188C_folding + YPL147W_folding -> r_1771_rvs_complex | cytoplasm | - | - | -
r_1772_fwd_complex_formation | YKL188C_folding + YPL147W_folding -> r_1772_fwd_complex | cytoplasm | - | - | -
r_1772_rvs_complex_formation | YKL188C_folding + YPL147W_folding -> r_1772_rvs_complex | cytoplasm | - | - | -
r_1774_fwd_complex_formation | YKL188C_folding + YPL147W_folding -> r_1774_fwd_complex | cytoplasm | - | - | -
r_1774_rvs_complex_formation | YKL188C_folding + YPL147W_folding -> r_1774_rvs_complex | cytoplasm | - | - | -
r_2219_complex_formation | YKL188C_folding + YPL147W_folding -> r_2219_complex | cytoplasm | - | - | -
r_2220_complex_formation | YKL188C_folding + YPL147W_folding -> r_2220_complex | cytoplasm | - | - | -
r_2221_complex_formation | YKL188C_folding + YPL147W_folding -> r_2221_complex | cytoplasm | - | - | -
r_2222_complex_formation | YKL188C_folding + YPL147W_folding -> r_2222_complex | cytoplasm | - | - | -
r_2223_complex_formation | YKL188C_folding + YPL147W_folding -> r_2223_complex | cytoplasm | - | - | -
r_2224_complex_formation | YKL188C_folding + YPL147W_folding -> r_2224_complex | cytoplasm | - | - | -
r_2225_complex_formation | YKL188C_folding + YPL147W_folding -> r_2225_complex | cytoplasm | - | - | -
r_2226_complex_formation | YKL188C_folding + YPL147W_folding -> r_2226_complex | cytoplasm | - | - | -
r_2227_complex_formation | YKL188C_folding + YPL147W_folding -> r_2227_complex | cytoplasm | - | - | -
r_2228_complex_formation | YKL188C_folding + YPL147W_folding -> r_2228_complex | cytoplasm | - | - | -
r_2231_fwd_complex_formation | YKL188C_folding + YPL147W_folding -> r_2231_fwd_complex | cytoplasm | - | - | -
r_2231_rvs_complex_formation | YKL188C_folding + YPL147W_folding -> r_2231_rvs_complex | cytoplasm | - | - | -
r_2340_3_complex_formation | YOR081C_folding -> r_2340_3_complex | cytoplasm | - | - | -
r_2341_3_complex_formation | YOR081C_folding -> r_2341_3_complex | cytoplasm | - | - | -
r_2342_3_complex_formation | YOR081C_folding -> r_2342_3_complex | cytoplasm | - | - | -
r_2343_3_complex_formation | YOR081C_folding -> r_2343_3_complex | cytoplasm | - | - | -
r_3264_4_complex_formation | YOR081C_folding -> r_3264_4_complex | cytoplasm | - | - | -
r_3265_4_complex_formation | YOR081C_folding -> r_3265_4_complex | cytoplasm | - | - | -
r_3266_4_complex_formation | YOR081C_folding -> r_3266_4_complex | cytoplasm | - | - | -
r_3267_4_complex_formation | YOR081C_folding -> r_3267_4_complex | cytoplasm | - | - | -
r_3268_4_complex_formation | YOR081C_folding -> r_3268_4_complex | cytoplasm | - | - | -
r_3269_4_complex_formation | YOR081C_folding -> r_3269_4_complex | cytoplasm | - | - | -
r_3270_4_complex_formation | YOR081C_folding -> r_3270_4_complex | cytoplasm | - | - | -
r_3271_4_complex_formation | YOR081C_folding -> r_3271_4_complex | cytoplasm | - | - | -
r_3272_4_complex_formation | YOR081C_folding -> r_3272_4_complex | cytoplasm | - | - | -
r_3273_4_complex_formation | YOR081C_folding -> r_3273_4_complex | cytoplasm | - | - | -
r_3274_4_complex_formation | YOR081C_folding -> r_3274_4_complex | cytoplasm | - | - | -
r_3275_4_complex_formation | YOR081C_folding -> r_3275_4_complex | cytoplasm | - | - | -
r_3276_4_complex_formation | YOR081C_folding -> r_3276_4_complex | cytoplasm | - | - | -
r_3277_4_complex_formation | YOR081C_folding -> r_3277_4_complex | cytoplasm | - | - | -
r_3278_4_complex_formation | YOR081C_folding -> r_3278_4_complex | cytoplasm | - | - | -
r_3279_4_complex_formation | YOR081C_folding -> r_3279_4_complex | cytoplasm | - | - | -
r_3280_4_complex_formation | YOR081C_folding -> r_3280_4_complex | cytoplasm | - | - | -
r_3281_4_complex_formation | YOR081C_folding -> r_3281_4_complex | cytoplasm | - | - | -
r_3282_4_complex_formation | YOR081C_folding -> r_3282_4_complex | cytoplasm | - | - | -
r_3283_4_complex_formation | YOR081C_folding -> r_3283_4_complex | cytoplasm | - | - | -
r_3284_4_complex_formation | YOR081C_folding -> r_3284_4_complex | cytoplasm | - | - | -
r_3285_4_complex_formation | YOR081C_folding -> r_3285_4_complex | cytoplasm | - | - | -
r_3286_4_complex_formation | YOR081C_folding -> r_3286_4_complex | cytoplasm | - | - | -
r_3287_4_complex_formation | YOR081C_folding -> r_3287_4_complex | cytoplasm | - | - | -
r_3288_4_complex_formation | YOR081C_folding -> r_3288_4_complex | cytoplasm | - | - | -
r_3289_4_complex_formation | YOR081C_folding -> r_3289_4_complex | cytoplasm | - | - | -
r_3290_4_complex_formation | YOR081C_folding -> r_3290_4_complex | cytoplasm | - | - | -
r_3291_4_complex_formation | YOR081C_folding -> r_3291_4_complex | cytoplasm | - | - | -
r_3292_4_complex_formation | YOR081C_folding -> r_3292_4_complex | cytoplasm | - | - | -
r_3293_4_complex_formation | YOR081C_folding -> r_3293_4_complex | cytoplasm | - | - | -
r_3294_4_complex_formation | YOR081C_folding -> r_3294_4_complex | cytoplasm | - | - | -
r_3295_4_complex_formation | YOR081C_folding -> r_3295_4_complex | cytoplasm | - | - | -
r_4157_2_fwd_complex_formation | 2 YMR087W_folding -> r_4157_2_fwd_complex | cytoplasm | - | - | -
r_4157_2_rvs_complex_formation | 2 YMR087W_folding -> r_4157_2_rvs_complex | cytoplasm | - | - | -
r_4270_fwd_complex_formation | 2 YJR104C_folding -> r_4270_fwd_complex | cytoplasm | - | - | -
r_4270_rvs_complex_formation | 2 YJR104C_folding -> r_4270_rvs_complex | cytoplasm | - | - | -
r_4277_2_fwd_complex_formation | YPR139C_folding -> r_4277_2_fwd_complex | cytoplasm | - | - | -
r_4277_2_rvs_complex_formation | YPR139C_folding -> r_4277_2_rvs_complex | cytoplasm | - | - | -
Q0045_folding_m: Q0045 folding into m | Q0045_peptide -> Q0045_folding | mitochondrion | - | - | -
r_0438_1_complex_formation | YEL039C_folding [mitochondrion] + Q0045_folding [mitochondrion] + Q0250_folding [mitochondrion] + Q0275_folding [mitochondrion] + YDL067C_folding [mitochondrion] + YGL187C_folding [mitochondrion] + YGL191W_folding [mitochondrion] + YHR051W_folding [mitochondrion] + YIL111W_folding [mitochondrion] + YLR038C_folding [mitochondrion] + 2 YLR395C_folding [mitochondrion] + YMR256C_folding [mitochondrion] -> r_0438_1_complex [cytoplasm] | several | - | - | -
r_0438_2_complex_formation | YEL039C_folding [mitochondrion] + Q0045_folding [mitochondrion] + Q0250_folding [mitochondrion] + Q0275_folding [mitochondrion] + YDL067C_folding [mitochondrion] + YGL187C_folding [mitochondrion] + YGL191W_folding [mitochondrion] + YHR051W_folding [mitochondrion] + YLR038C_folding [mitochondrion] + 2 YLR395C_folding [mitochondrion] + YMR256C_folding [mitochondrion] + YNL052W_folding [mitochondrion] -> r_0438_2_complex [cytoplasm] | several | - | - | -
r_0438_3_complex_formation | YJR048W_folding [mitochondrion] + Q0045_folding [mitochondrion] + Q0250_folding [mitochondrion] + Q0275_folding [mitochondrion] + YDL067C_folding [mitochondrion] + YGL187C_folding [mitochondrion] + YGL191W_folding [mitochondrion] + YHR051W_folding [mitochondrion] + YIL111W_folding [mitochondrion] + YLR038C_folding [mitochondrion] + 2 YLR395C_folding [mitochondrion] + YMR256C_folding [mitochondrion] -> r_0438_3_complex [cytoplasm] | several | - | - | -
r_0438_4_complex_formation | YJR048W_folding [mitochondrion] + Q0045_folding [mitochondrion] + Q0250_folding [mitochondrion] + Q0275_folding [mitochondrion] + YDL067C_folding [mitochondrion] + YGL187C_folding [mitochondrion] + YGL191W_folding [mitochondrion] + YHR051W_folding [mitochondrion] + YLR038C_folding [mitochondrion] + 2 YLR395C_folding [mitochondrion] + YMR256C_folding [mitochondrion] + YNL052W_folding [mitochondrion] -> r_0438_4_complex [cytoplasm] | several | - | - | -
r_0438_5_complex_formation | Q0045_folding [mitochondrion] + Q0250_folding [mitochondrion] + Q0275_folding [mitochondrion] + YDL067C_folding [mitochondrion] + YHR116W_folding [cytoplasm] + YDR231C_folding [mitochondrion] + YGR062C_folding [mitochondrion] + YJL003W_folding [mitochondrion] + YPL132W_folding [mitochondrion] + YLL018C_A_folding [cytoplasm] -> r_0438_5_complex [cytoplasm] | several | - | - | -
Q0045_misfold_m: Q0045 Misfolding | Q0045_folding -> Q0045_misfolding | mitochondrion | - | - | -
Q0045_degradation_misfolding_m: Q0045 Misfolding | Q0045_misfolding -> Q0045_subunit | mitochondrion | - | - | -
Q0080_folding_m: Q0080 folding into m | Q0080_peptide -> Q0080_folding | mitochondrion | - | - | -
r_0226_1_complex_formation | Q0080_folding [mitochondrion] + Q0085_folding [mitochondrion] + 10 Q0130_folding [mitochondrion] + 3 YBL099W_folding [mitochondrion] + YBR039W_folding [mitochondrion] + YDL004W_folding [mitochondrion] + YDR298C_folding [mitochondrion] + YDR377W_folding [mitochondrion] + 3 YJR121W_folding [mitochondrion] + YKL016C_folding [mitochondrion] + YLR295C_folding [mitochondrion] + YML081C_A_folding [mitochondrion] + YPL078C_folding [mitochondrion] + YPL271W_folding [mitochondrion] + YDR322C_A_folding [mitochondrion] -> r_0226_1_complex [cytoplasm] | several | - | - | -
r_0226_2_complex_formation | Q0080_folding [mitochondrion] + Q0085_folding [mitochondrion] + 10 Q0130_folding [mitochondrion] + 3 YBL099W_folding [mitochondrion] + YBR039W_folding [mitochondrion] + YDL004W_folding [mitochondrion] + YDR298C_folding [mitochondrion] + YDR377W_folding [mitochondrion] + 3 YJR121W_folding [mitochondrion] + YKL016C_folding [mitochondrion] + YLR295C_folding [mitochondrion] + YML081C_A_folding [mitochondrion] + YPL078C_folding [mitochondrion] + YPL271W_folding [mitochondrion] + YPR020W_folding [mitochondrion] -> r_0226_2_complex [cytoplasm] | several | - | - | -
r_0226_3_complex_formation | Q0080_folding [mitochondrion] + Q0085_folding [mitochondrion] + 10 Q0130_folding [mitochondrion] + 3 YBL099W_folding [mitochondrion] + YBR039W_folding [mitochondrion] + YDL004W_folding [mitochondrion] + YDR298C_folding [mitochondrion] + YDR377W_folding [mitochondrion] + 3 YJR121W_folding [mitochondrion] + YKL016C_folding [mitochondrion] + YLR295C_folding [mitochondrion] + YML081C_A_folding [mitochondrion] + YPL078C_folding [mitochondrion] + YPL271W_folding [mitochondrion] + YDR322C_A_folding [mitochondrion] + 2 YOL077W_A_folding [mitochondrion] + YCL005W_A_folding [vacuolar membrane] + YJL180C_folding [mitochondrion] + YLR393W_folding [mitochondrion] + YNL315C_folding [mitochondrion] -> r_0226_3_complex [cytoplasm] | several | - | - | -
Q0080_misfold_m: Q0080 Misfolding | Q0080_folding -> Q0080_misfolding | mitochondrion | - | - | -
Q0080_degradation_misfolding_m: Q0080 Misfolding | Q0080_misfolding -> Q0080_subunit | mitochondrion | - | - | -
Q0085_folding_m: Q0085 folding into m | Q0085_peptide -> Q0085_folding | mitochondrion | - | - | -
Q0085_misfold_m: Q0085 Misfolding | Q0085_folding -> Q0085_misfolding | mitochondrion | - | - | -
Q0085_degradation_misfolding_m: Q0085 Misfolding | Q0085_misfolding -> Q0085_subunit | mitochondrion | - | - | -
Q0105_folding_m: Q0105 folding into m | Q0105_peptide -> Q0105_folding | mitochondrion | - | - | -
r_0439_1_complex_formation | YEL039C_folding [mitochondrion] + Q0105_folding [mitochondrion] + YBL045C_folding [mitochondrion] + YDR529C_folding [mitochondrion] + YEL024W_folding [mitochondrion] + YFR033C_folding [mitochondrion] + YGR183C_folding [mitochondrion] + YHR001W_A_folding [mitochondrion] + YJL166W_folding [mitochondrion] + YOR065W_folding [mitochondrion] + YPR191W_folding [mitochondrion] -> r_0439_1_complex [cytoplasm] | several | - | - | -
r_0439_2_complex_formation | YJR048W_folding [mitochondrion] + Q0105_folding [mitochondrion] + YBL045C_folding [mitochondrion] + YDR529C_folding [mitochondrion] + YEL024W_folding [mitochondrion] + YFR033C_folding [mitochondrion] + YGR183C_folding [mitochondrion] + YHR001W_A_folding [mitochondrion] + YJL166W_folding [mitochondrion] + YOR065W_folding [mitochondrion] + YPR191W_folding [mitochondrion] -> r_0439_2_complex [cytoplasm] | several | - | - | -
Q0105_misfold_m: Q0105 Misfolding | Q0105_folding -> Q0105_misfolding | mitochondrion | - | - | -
Q0105_degradation_misfolding_m: Q0105 Misfolding | Q0105_misfolding -> Q0105_subunit | mitochondrion | - | - | -
Q0130_folding_m: Q0130 folding into m | Q0130_peptide -> Q0130_folding | mitochondrion | - | - | -
Q0130_misfold_m: Q0130 Misfolding | Q0130_folding -> Q0130_misfolding | mitochondrion | - | - | -
Q0130_degradation_misfolding_m: Q0130 Misfolding | Q0130_misfolding -> Q0130_subunit | mitochondrion | - | - | -
Q0250_folding_m: Q0250 folding into m | Q0250_peptide -> Q0250_folding | mitochondrion | - | - | -
Q0250_misfold_m: Q0250 Misfolding | Q0250_folding -> Q0250_misfolding | mitochondrion | - | - | -
Q0250_degradation_misfolding_m: Q0250 Misfolding | Q0250_misfolding -> Q0250_subunit | mitochondrion | - | - | -
Q0275_folding_m: Q0275 folding into m | Q0275_peptide -> Q0275_folding | mitochondrion | - | - | -
Q0275_misfold_m: Q0275 Misfolding | Q0275_folding -> Q0275_misfolding | mitochondrion | - | - | -